Polyketide sugar unit biosynthesis in Bacillus halodurans (strain ATCC BAA-125 / DSM 18197 / FERM 7344 / JCM 9153 / C-125)
Subsystem of Path2Models BMID000000140365, a genome-scale metabolic model of Bacillus halodurans (strain ATCC BAA-125 / DSM 18197 / FERM 7344 / JCM 9153 / C-125). It holds 5 reactions and 6 genes.
The model assigns no subsystems; reactions are grouped by the KEGG pathway of their KEGG reaction, so a group may be only a fragment of its pathway. Arrows are two-way because the pipeline did not curate directions.

1. dTDP-6-deoxy-L-talose:NADP+ 4-oxidoreductase, EC 1.1.1.133, 1.1.1.134
   H(+) + dTDP-4-dehydro-6-deoxy-L-mannose(2-) + NADPH <-> NADP(+) + dTDP-6-deoxy-beta-L-mannose  (intracellular)
   Genes: BH3365

2. dTDP-4-dehydro-6-deoxy-D-glucose 3,5-epimerase, EC 5.1.3.13
   dTDP-4-dehydro-6-deoxy-L-mannose(2-) <-> dTDP-4-dehydro-6-deoxy-alpha-D-glucose  (intracellular)
   Genes: BH3366

3. dTDPglucose 4,6-hydro-lyase, EC 4.2.1.46
   H2O + dTDP-4-dehydro-6-deoxy-alpha-D-glucose <-> dTDP-alpha-D-glucose  (intracellular)
   Genes: BH3364 or MetaCyc_GJC5_3464_MONOMER

4. dTTP:alpha-D-glucose-1-phosphate thymidylyltransferase, EC 2.7.7.24, 2.7.7.33
   H(+) + diphosphate(3-) + dTDP-alpha-D-glucose <-> H(+) + dTTP(3-) + alpha-D-glucose 1-phosphate(2-)  (intracellular)
   Genes: BH3363 or MetaCyc_GJC5_3423_MONOMER

5. 4,6-Dideoxy-4-oxo-dTDP-D-glucose 2,3-hydro-lyase (dTDP-3,4-dioxo-2,6-dideoxy-D-glucose-forming), EC 4.2.1.-
   H(+) + H2O + dTDP-3,4-dioxo-2,6-dideoxy-D-glucose <-> H(+) + dTDP-4-dehydro-6-deoxy-alpha-D-glucose  (intracellular)

Genes: BH3365, BH3366, BH3364, MetaCyc_GJC5_3464_MONOMER, BH3363, MetaCyc_GJC5_3423_MONOMER